One subsystem of Path2Models BMID000000140207, a genome-scale metabolic model of Rickettsia prowazekii (strain Madrid E): 26 reactions and 25 genes.
The model assigns no subsystems; reactions are grouped by the KEGG pathway of their KEGG reaction, so a group may be only a fragment of its pathway. Arrows are two-way because the pipeline did not curate directions.

1. ATP:UMP phosphotransferase, EC 2.7.4.14, 2.7.4.22, 2.7.4.25, 2.7.4.4
   UDP + ADP <-> ATP + UMP(2-)  (intracellular)
   Genes: RP155 or RP522
   KEGG R00158

2. ATP:UDP phosphotransferase, EC 2.7.4.6
   H(+) + UDP + ATP <-> UTP (3-) + ADP  (intracellular)
   Genes: RP055
   KEGG R00156

3. UTP:RNA uridylyltransferase, EC 2.7.7.48, 2.7.7.52, 2.7.7.6
   diphosphate(3-) + A 3'-phosphopolynucleotide <-> UTP (3-) + A 3'-phosphopolynucleotide  (intracellular)
   Genes: RP140 or RP141 or RP578 or RP635
   KEGG R00443

4. polyribonucleotide:phosphate uridylyltransferase, EC 2.7.7.8
   UDP + A 3'-phosphopolynucleotide <-> A 3'-phosphopolynucleotide + phosphate  (intracellular)
   Genes: RP504
   KEGG R00438

5. CTP:RNA cytidylyltransferase (DNA-directed), EC 2.7.7.48, 2.7.7.6
   A 3'-phosphopolynucleotide + CTP(3-) <-> diphosphate(3-) + A 3'-phosphopolynucleotide  (intracellular)
   Genes: RP140 or RP141 or RP578 or RP635
   KEGG R00442

6. polyribonucleotide:phosphate cytidylyltransferase, EC 2.7.7.8
   CDP + A 3'-phosphopolynucleotide <-> A 3'-phosphopolynucleotide + phosphate  (intracellular)
   Genes: RP504
   KEGG R00440

7. Deoxycytidine triphosphate:DNA deoxynucleotidyltransferase (DNA-directed), EC 2.7.7.7
   diphosphate(3-) + DNA <-> dCTP(3-) + DNA  (intracellular)
   Genes: RP172 or RP189 or RP419 or RP732 or RP776 or RP778 or RP865 or RP872
   KEGG R00377

8. ATP:dCDP phosphotransferase, EC 2.7.4.6
   H(+) + ATP + dCDP <-> dCTP(3-) + ADP  (intracellular)
   Genes: RP055
   KEGG R02326

9. dCTP aminohydrolase, EC 3.5.4.13, 3.5.4.14
   H(+) + H2O + dCTP(3-) <-> NH4(+) + dUTP(3-)  (intracellular)
   Genes: RP069
   KEGG R02325

10. dUTP nucleotidohydrolase, EC 3.6.1.19, 3.6.1.23
   H2O + dUTP(3-) <-> H(+) + diphosphate(3-) + dUMP  (intracellular)
   Genes: RP399
   KEGG R02100

11. 5,10-methylenetetrahydrofolate,NADPH:dUMP C-methyltransferase, EC 2.1.1.148
   H(+) + (6R)-5,10-methylenetetrahydrofolate + dUMP + NADPH <-> dTMP + NADP(+) + (6S)-5,6,7,8-tetrahydrofolate  (intracellular)
   Genes: RP301
   KEGG R06613

12. ATP:dTMP phosphotransferase, EC 2.7.4.12, 2.7.4.9
   dTDP + ADP <-> dTMP + ATP  (intracellular)
   Genes: RP684
   KEGG R02094

13. NADPH:oxidized-thioredoxin oxidoreductase, EC 1.6.4.5, 1.8.1.9
   H(+) + thioredoxin disulfide + NADPH <-> thioredoxin + NADP(+)  (intracellular)
   Genes: RP445 or RP514
   KEGG R02016

14. 2'-Deoxyuridine 5'-diphosphate:oxidized-thioredoxin 2'-oxidoreductase, EC 1.17.4.1
   thioredoxin + UDP <-> thioredoxin disulfide + H2O + dUDP  (intracellular)
   Genes: RP512 or RP513
   KEGG R02018

15. ATP:dUDP phosphotransferase, EC 2.7.4.6
   H(+) + ATP + dUDP <-> dUTP(3-) + ADP  (intracellular)
   Genes: RP055
   KEGG R02331

16. ATP:dUMP phosphotransferase, EC 2.7.4.14, 2.7.4.22, 2.7.4.25, 2.7.4.4, 2.7.4.9, 2.7.4.-
   dUDP + ADP <-> dUMP + ATP  (intracellular)
   Genes: RP684
   KEGG R02098

17. 2'-Deoxycytidine diphosphate:oxidized-thioredoxin 2'-oxidoreductase, EC 1.17.4.1
   thioredoxin + CDP <-> thioredoxin disulfide + H2O + dCDP  (intracellular)
   Genes: RP512 or RP513
   KEGG R02024

18. ATP:dCMP phosphotransferase, EC 2.7.4.14, 2.7.4.25, 2.7.4.-
   dCDP + ADP <-> dCMP(2-) + ATP  (intracellular)
   Genes: RP522
   KEGG R01665

19. dCDP nucleotidohydrolase, EC 3.6.1.12, 3.6.1.15, 3.6.1.19, 3.6.1.6, 3.6.1.9
   H2O + dCDP <-> H(+) + dCMP(2-) + phosphate  (intracellular)
   Genes: RP522
   KEGG R01667

20. deoxythymidine triphosphate:DNA deoxynucleotidyltransferase (DNA-directed), EC 2.7.7.7
   diphosphate(3-) + DNA <-> dTTP(3-) + DNA  (intracellular)
   Genes: RP172 or RP189 or RP419 or RP732 or RP776 or RP778 or RP865 or RP872
   KEGG R00378

21. ATP:dTDP phosphotransferase, EC 2.7.4.6
   H(+) + dTDP + ATP <-> dTTP(3-) + ADP  (intracellular)
   Genes: RP055
   KEGG R02093

22. CTP aminohydrolase, EC 3.5.4.13
   H(+) + H2O + CTP(3-) <-> UTP (3-) + NH4(+)  (intracellular)
   Genes: RP069
   KEGG R00568

23. UTP:ammonia ligase (ADP-forming), EC 6.3.4.2
   2 H(+) + CTP(3-) + ADP + phosphate <-> UTP (3-) + NH4(+) + ATP  (intracellular)
   Genes: RP378
   KEGG R00571

24. UTP:L-glutamine amido-ligase (ADP-forming), EC 6.3.4.2
   2 H(+) + CTP(3-) + ADP + L-glutamate + phosphate <-> UTP (3-) + H2O + ATP + L-glutamine zwitterion  (intracellular)
   Genes: RP378
   KEGG R00573

25. ATP:CDP phosphotransferase, EC 2.7.4.3, 2.7.4.6
   H(+) + CDP + ATP <-> CTP(3-) + ADP  (intracellular)
   Genes: RP055
   KEGG R00570

26. ATP:CMP phosphotransferase, EC 2.7.4.14, 2.7.4.25, 2.7.4.3
   CDP + ADP <-> ATP + CMP  (intracellular)
   Genes: RP522
   KEGG R00512

Subsystem: Pyrimidine metabolism